Folate biosynthesis in Streptococcus mitis
Subsystem of 28037.232 (emmamglass/Bacterial_Pathogens_GENRE_Database), a genome-scale metabolic model of Streptococcus mitis. It holds 17 reactions and 12 genes.
The model file names no subsystems; reactions are grouped by the subsystem or pathway that their identifiers have in BiGG, VMH, KEGG or MetaCyc, so a group may be only a fragment of its pathway.
The model names genes by KEGG entries, such as smb:smi_0569. These are probably homologs, not this organism's own genes.

1. 7-Aminomethyl-7-Carbaguanine:Nadp+ Oxidoreductase, EC 1.7.1.13
   Base Q + 2 NADP <=> 7-Cyano-7-deazaguanine + 2 NADPH + 3 H+  (cytosol)
   Genes: smb:smi_0569 or lcj:NCTC11976_01123 or lfa:LFA_3198

2. Gtp 8,9-Hydrolase, EC 3.5.4.16
   H2O + GTP => Formamidopyrimidine nucleoside triphosphate + H+  (cytosol)
   Genes: fva:FV113G1_34140 or strn:SNAG_0295

3. Formamidopyrimidine Nucleoside Triphosphate Amidohydrolase, EC 3.5.4.16
   H2O + Formamidopyrimidine nucleoside triphosphate <=> Formate + 2,5-Diaminopyrimidine nucleoside triphosphate + H+  (cytosol)
   Genes: fva:FV113G1_34140 or strn:SNAG_0295

4. 2,5-Diaminopyrimidine Nucleoside Triphosphate Mutase, EC 3.5.4.16
   2,5-Diaminopyrimidine nucleoside triphosphate <=> 2,5-Diamino-6-(5'-triphosphoryl-3',4'-trihydroxy-2'-oxopentyl)- amino-4-oxopyrimidine  (cytosol)
   Genes: fva:FV113G1_34140 or strn:SNAG_0295

5. 2-Amino-4-Hydroxy-6-(Erythro-1,2,3-Trihydroxypropyl) Dihydropteridine Triphosphate Hydrolase, EC 3.5.4.16
   2,5-Diamino-6-(5'-triphosphoryl-3',4'-trihydroxy-2'-oxopentyl)- amino-4-oxopyrimidine => 7,8-Dihydroneopterin 3'-triphosphate + H2O  (cytosol)
   Genes: fva:FV113G1_34140 or strn:SNAG_0295

6. 2-Amino-4-Hydroxy-6-(Erythro-1,2,3-Trihydroxypropyl) Dihydropteridine Triphosphate Lyase, EC 4.2.3.12
   7,8-Dihydroneopterin 3'-triphosphate <=> Triphosphate + 6-Pyruvoyltetrahydropterin  (cytosol)
   Genes: std:SPPN_09465

7. 7,8-Dihydroneopterin 3'-Triphosphate Acetaldehyde-Lyase (6-Carboxy-5,6,7,8-Tetrahydropterin And Triphosphate-Forming), EC 4.1.2.50
   H2O + 7,8-Dihydroneopterin 3'-triphosphate <=> 2-amino-4-oxo-3,4,5,6,7,8-hexahydropteridine-6-carboxylate + H+ + Acetaldehyde + Triphosphate  (cytosol)
   Genes: std:SPPN_09465

8. 7-carboxy-7-carbaguanine:ammonia ligase (ADP-forming), EC 6.3.4.20
   2-amino-4-oxo-4,7-dihydro-3H-pyrrolo[2,3-d]pyrimidine-5-carboxylate + ATP + NH3 => H2O + ADP + Phosphate + H+ + 7-Cyano-7-deazaguanine  (cytosol)
   Genes: sgw:D7D53_06345

9. Aminodeoxychorismate Synthase, EC 2.6.1.85
   L-Glutamine + Chorismate <=> ADC + L-Glutamate  (cytosol)
   Genes: spx:SPG_0606

10. Folylpolyglutamate synthase, EC 6.3.2.17
   ATP + L-Glutamate + Tetrahydrofolate <=> THF-L-glutamate + ADP + Phosphate + H+  (cytosol)
   Genes: sgw:D7D53_09850 or std:SPPN_02415

11. Tetrahydrofolyl-[Glu](n):L-glutamate gamma-ligase (ADP-forming), EC 6.3.2.17
   ATP + L-Glutamate <=> ADP + Phosphate + THF-L-glutamate  (cytosol)
   Genes: sgw:D7D53_09850 or std:SPPN_02415

12. 7,8-dihydrofolate synthetase, EC 6.3.2.12, 6.3.2.17
   ATP + L-Glutamate + Dihydropteroate => ADP + Phosphate + H+ + Dihydrofolate  (cytosol)
   Genes: sgw:D7D53_09850 or std:SPPN_02415

13. Aminodeoxychorismate Lyase, EC 4.1.3.38
   ADC => Pyruvate + H+ + ABEE  (cytosol)
   Genes: spx:SPG_0606

14. (2-amino-4-hydroxy-7,8-dihydropteridin-6-yl)methyl-diphosphate:4-aminobenzoate 2-amino-4-hydroxydihydropteridine-6-methenyltransferase, EC 2.5.1.15
   ABEE + 2-Amino-4-hydroxy-6-hydroxymethyl-7-8-dihydropteridinediphosphate => Dihydropteroate + PPi  (cytosol)
   Genes: spnn:T308_01430

15. 2-Amino-4-hydroxy-6-hydroxymethyl-7,8-dihydropteridine:4-, EC 2.5.1.15
   6-hydroxymethyl dihydropterin + ABEE <=> H2O + Dihydropteroate  (cytosol)
   Genes: spnn:T308_01430

16. Dihydroneopterin Aldolase, EC 4.1.2.25
   Dihydroneopterin <=> Glycolaldehyde + 6-hydroxymethyl dihydropterin  (cytosol)
   Genes: std:SPPN_02425

17. 2-amino-4-hydroxy-6-hydroxymethyldihydropteridine diphosphokinase, EC 2.7.6.3
   ATP + 6-hydroxymethyl dihydropterin <=> AMP + 2 H+ + 2-Amino-4-hydroxy-6-hydroxymethyl-7-8-dihydropteridinediphosphate  (cytosol)
   Genes: std:SPPN_02425

Genes: spnn:T308_01430, smb:smi_0569, lcj:NCTC11976_01123, lfa:LFA_3198, fva:FV113G1_34140, strn:SNAG_0295, sgw:D7D53_06345, spx:SPG_0606, sgw:D7D53_09850, std:SPPN_02415, std:SPPN_09465, std:SPPN_02425